Valine, leucine and isoleucine biosynthesis in Streptococcus sp. HSISS2
Subsystem of 1316411.3 (emmamglass/PATHGENN), a genome-scale metabolic model of Streptococcus sp. HSISS2. It holds 17 reactions and 14 genes.
The model file names no subsystems; reactions are grouped by the subsystem or pathway that their identifiers have in BiGG, VMH, KEGG or MetaCyc, so a group may be only a fragment of its pathway.
The model names genes by KEGG entries, such as stj:SALIVA_1941. These are probably homologs, not this organism's own genes.

1. (S)-2-acetolactate pyruvate-lyase (carboxylating) (rxn30334_c), EC 2.2.1.6, 4.1.3.18
   2 Pyruvate + H+ => CO2 + (2S)-2-hydroxy-2-methyl-3-oxobutanoate  (cytosol)
   Genes: stj:SALIVA_1941 or stf:Ssal_01037 or strs:SSAL8618_05735 or ssah:HSISS4_01774

2. (R)-2,3-Dihydroxy-3-methylbutanoate:NADP+ oxidoreductase (isomerizing) (rxn35351_c), EC 1.1.1.86
   NADPH + H+ + (2S)-2-hydroxy-2-methyl-3-oxobutanoate <=> NADP + (2R)-2,3-dihydroxy-3-methylbutanoate  (cytosol)
   Genes: smu:SMU_233

3. (R)-2,3-Dihydroxy-3-methylbutanoate hydro-lyase (rxn35527_c), EC 4.2.1.9
   (2R)-2,3-dihydroxy-3-methylbutanoate => H2O + 3-Methyl-2-oxobutanoate  (cytosol)
   Genes: ssr:SALIVB_1710 or ssr:SALIVB_2012 or ste:STER_1566

4. 2-Isopropylmalate Synthase (rxn30151_c), EC 2.3.3.13, 4.1.3.12
   3-Methyl-2-oxobutanoate + H2O + Acetyl-CoA => 2-Isopropylmalate + CoA + H+  (cytosol)
   Genes: stc:str1203

5. Isopropylmalate Isomerase (rxn27543_c), EC 4.2.1.33
   2-Isopropylmalate <=> 2-Isopropylmaleate + H2O  (cytosol)
   Genes: ste:STER_1168 or stra:ATM98_02140 or stc:str1200

6. Isopropylmalate Isomerase (rxn33015_c), EC 4.2.1.33
   3-Isopropylmalate <=> H2O + 2-Isopropylmaleate  (cytosol)
   Genes: ste:STER_1168 or stra:ATM98_02140 or stc:str1200

7. Valine--Pyruvate Aminotransferase (rxn29946_c), EC 2.6.1.66
   L-Valine + Pyruvate <=> L-Alanine + 3-Methyl-2-oxobutanoate  (cytosol)
   Genes: strs:SSAL8618_08400

8. (S)-2-Acetolactate methylmutase (rxn32500_c), EC 1.1.1.86, 5.4.99.3
   (2S)-2-hydroxy-2-methyl-3-oxobutanoate <=> 2-Oxo-3-hydroxyisovalerate  (cytosol)
   Genes: smu:SMU_233

9. (R)-2,3-Dihydroxy-3-methylbutanoate:NADP+ oxidoreductase (rxn31783_c), EC 1.1.1.86
   NADP + 2,3-Dihydroxy-isovalerate <=> NADPH + H+ + 2-Oxo-3-hydroxyisovalerate  (cytosol)
   Genes: smu:SMU_233

10. Dihydroxy-Acid Dehydratase (rxn27818_c), EC 4.2.1.9
   2,3-Dihydroxy-3-methylvalerate => H2O + 3MOP  (cytosol)
   Genes: ssr:SALIVB_1710 or ssr:SALIVB_2012 or ste:STER_1566

11. (R)-2-Methylmalate Hydro-Lyase (rxn32196_c), EC 4.2.1.35
   D-Citramalate <=> H2O + Citraconate  (cytosol)
   Genes: ste:STER_1168 or stra:ATM98_02140 or stc:str1200

12. 2-methylmaleate hydratase (rxn33387_c)
   Citraconate + H2O <=> D-erythro-3-Methylmalate  (cytosol)
   Genes: ste:STER_1168 or stra:ATM98_02140 or stc:str1200

13. (2R,3S)-3-methylmalate:NAD+ oxidoreductase (rxn32091_c), EC 1.1.1.85
   NAD + D-erythro-3-Methylmalate => NADH + CO2 + 2-Oxobutyrate  (cytosol)
   Genes: stj:SALIVA_0886

14. Acetolactate Synthase (rxn27667_c), EC 2.2.1.6
   Pyruvate + H+ + 2-Oxobutyrate <=> CO2 + 2-Aceto-2-hydroxybutanoate  (cytosol)
   Genes: stj:SALIVA_1941 or stf:Ssal_01037 or strs:SSAL8618_05735 or ssah:HSISS4_01774

15. (S)-2-Aceto-2-hydroxybutanoate:NADP+ oxidoreductase (isomerizing) (rxn32798_c), EC 1.1.1.86, 5.4.99.3
   2-Aceto-2-hydroxybutanoate <=> (R)-3-Hydroxy-3-methyl-2-oxopentanoate  (cytosol)
   Genes: smu:SMU_233

16. (R)-2,3-Dihydroxy-3-methylpentanoate:NADP+ oxidoreductase (rxn31982_c), EC 1.1.1.86
   NADP + 2,3-Dihydroxy-3-methylvalerate <=> NADPH + H+ + (R)-3-Hydroxy-3-methyl-2-oxopentanoate  (cytosol)
   Genes: smu:SMU_233

17. (2R,3S)-3-isopropylmalate:NAD+ oxidoreductase (rxn37956_c), EC 1.1.1.85
   NAD + 3-Isopropylmalate <=> 2-isopropyl-3-oxosuccinate + NADH + H+  (cytosol)
   Genes: stj:SALIVA_0886

Genes: stc:str1203, stj:SALIVA_1941, stf:Ssal_01037, strs:SSAL8618_05735, ssah:HSISS4_01774, ssr:SALIVB_1710, ssr:SALIVB_2012, ste:STER_1566, ste:STER_1168, stra:ATM98_02140, stc:str1200, strs:SSAL8618_08400, stj:SALIVA_0886, smu:SMU_233